Synthesis and degradation of ketone bodies in Bacillus cereus FRI-35
Subsystem of Path2Models BMID000000142360, a genome-scale metabolic model of Bacillus cereus FRI-35. It holds 3 reactions and 5 genes.
The model assigns no subsystems; reactions are grouped by the KEGG pathway of their KEGG reaction, so a group may be only a fragment of its pathway. Arrows are two-way because the pipeline did not curate directions.

1. Acetyl-CoA:acetyl-CoA C-acetyltransferase (MNXR341_i), EC 2.3.1.16, 2.3.1.9
   CoA + acetoacetyl-CoA(4-) ⇌ 2 acetyl-CoA(4-)  (intracellular)
   Genes: BCK_08630 or BCK_15090 or BCK_17120

2. (S)-3-hydroxy-3-methylglutaryl-CoA acetoacetate-lyase (acetyl-CoA-forming) (MNXR2984_i), EC 4.1.3.4
   acetoacetate + acetyl-CoA(4-) ⇌ (3S)-3-hydroxy-3-methylglutaryl-CoA(5-)  (intracellular)
   Genes: BCK_22100

3. (R)-3-Hydroxybutanoate:NAD+ oxidoreductase (MNXR943_i), EC 1.1.1.30
   (R)-3-hydroxybutanoate + NAD(+) ⇌ H(+) + NADH(2-) + acetoacetate  (intracellular)
   Genes: BCK_15050